MGYG000311580.gff (ParkinsonLab/ChickenGIT_modeling): guanosine deoxyribonucleotides de novo biosynthesis II
Organism: an organism or community that the file does not name
4 reactions and 1 gene.

- H+ + ATP + Formate -> CO2 + H2O + dATP in the cytosol. Anaerobic Adenosine desoxribonucleotide-triphosphate reductase (EC 1.1.98.6), encoded by MGYG000311580_9_18425_20542.
- H+ + Formate + CTP -> CO2 + H2O + dCTP in the cytosol. Anaerobic Cytosine desoxribonucleotide-triphosphate reductase (EC 1.1.98.6), encoded by MGYG000311580_9_18425_20542.
- H+ + Formate + GTP -> CO2 + H2O + dGTP in the cytosol. Anaerobic Guanine desoxribonucleotide-triphosphate reductase (EC 1.1.98.6), encoded by MGYG000311580_9_18425_20542.
- H+ + Formate + UTP -> CO2 + H2O + dUTP in the cytosol. Anaerobic Uridine desoxribonucleotide-triphosphate reductase (EC 1.1.98.6), encoded by MGYG000311580_9_18425_20542.